Starch and sucrose metabolism in an organism or community that the file does not name
Subsystem of AcholeplasmataceaeBacterium.mdl (vicru93/Community-scale-metabolic-modelling-in-AD), a genome-scale metabolic model of an organism or community that the file does not name. It holds 11 reactions and 26 genes.
The model file names no subsystems; reactions are grouped by the subsystem or pathway that their identifiers have in BiGG, VMH, KEGG or MetaCyc, so a group may be only a fragment of its pathway.

- Maltose ⇌ TRHL in the cytosol. Maltose alpha-D-glucosylmutase (EC 5.4.99.16), encoded by REF_Acholeplasmataceae_bacterium_RAST.CDS.310 and REF_Acholeplasmataceae_bacterium_RAST.CDS.310_mRNA. KEGG R01557, R06218; MetaNetX MNXR101757.
- Phosphate + TRHL ⇌ D-Glucose + beta-D-Glucose 1-phosphate in the cytosol. alpha,alpha-Trehalose:orthophosphate beta-D-glucosyltransferase (EC 2.4.1.64), encoded by REF_Acholeplasmataceae_bacterium_RAST.CDS.899. Rhea 23515; KEGG R06053, R02727; MetaNetX MNXR140006, MNXR107696.
- Maltose + Maltotetraose ⇌ D-Glucose + Maltopentaose in the cytosol. Amylomaltase (maltotetraose) (EC 2.4.1.8, 4.2.1.131, 3.2.1.20, 2.4.1.25), encoded by REF_Acholeplasmataceae_bacterium_RAST.CDS.318 and REF_Acholeplasmataceae_bacterium_RAST.CDS.318_mRNA. Rhea 21119, 27971; KEGG R01555, R07516; MetaNetX MNXR140010, MNXR138048.
- Phosphate + Maltose ⇌ D-Glucose + beta-D-Glucose 1-phosphate in the cytosol. Maltose:phosphate 1-beta-D-glucosyltransferase (EC 2.4.1.8), encoded by REF_Acholeplasmataceae_bacterium_RAST.CDS.899. Rhea 21119; KEGG R01555, R06040; MetaNetX MNXR101717, MNXR140109.
- Maltose + Maltopentaose ⇌ D-Glucose + Maltohexaose in the cytosol. Amylomaltase (maltopentaose) (EC 2.4.1.8, 4.2.1.131, 3.2.1.20, 2.4.1.25), encoded by REF_Acholeplasmataceae_bacterium_RAST.CDS.318 and REF_Acholeplasmataceae_bacterium_RAST.CDS.318_mRNA. Rhea 21119, 27971; KEGG R01555, R07516; MetaNetX MNXR140392, MNXR140010.
- Maltose + Amylotriose ⇌ D-Glucose + Maltotetraose in the cytosol. Amylomaltase (maltotriose) (EC 2.4.1.8, 4.2.1.131, 3.2.1.20, 2.4.1.25), encoded by REF_Acholeplasmataceae_bacterium_RAST.CDS.318 and REF_Acholeplasmataceae_bacterium_RAST.CDS.318_mRNA. Rhea 21119, 27971; KEGG R01555, R07516; MetaNetX MNXR140010, MNXR140933.
- Phosphate + CELB ⇌ D-Glucose + Glucose-1-phosphate in the cytosol. cellobiose:phosphate alpha-D-glucosyltransferase (EC 2.4.1.20), encoded by REF_Acholeplasmataceae_bacterium_RAST.CDS.1191 and REF_Acholeplasmataceae_bacterium_RAST.CDS.1191_mRNA. Rhea 19496; KEGG R06056, R00952; MetaNetX MNXR96591, MNXR140030.
- ATP + Glucose-1-phosphate → PPi + ADPglucose in the cytosol. ATP:alpha-D-glucose-1-phosphate adenylyltransferase (EC 2.7.7.27), encoded by REF_Acholeplasmataceae_bacterium_RAST.CDS.836 and REF_Acholeplasmataceae_bacterium_RAST.CDS.836_mRNA. Rhea 12123, 12121; KEGG R00948; MetaNetX MNXR140067, MNXR100243.
- beta-D-Glucose 1-phosphate ⇌ beta-D-Glucose 6-phosphate in the cytosol. beta-D-Glucose 1-phosphate 1,6-phosphomutase (EC 5.4.2.6), encoded by REF_Acholeplasmataceae_bacterium_RAST.CDS.1148_mRNA and REF_Acholeplasmataceae_bacterium_RAST.CDS.1148. Rhea 20116; KEGG R02728; MetaNetX MNXR102549.
- H2O + Trehalose 6-phosphate → Phosphate + TRHL in the cytosol. Trehalose-6-phosphate phosphohydrolase (EC 3.1.3.12), encoded by REF_Acholeplasmataceae_bacterium_RAST.CDS.405. Rhea 23423; KEGG R06228, R02778; MetaNetX MNXR104926.
- H2O + CELB → 2 D-Glucose in the cytosol. cellobiose glucohydrolase (EC 3.2.1.74, 3.2.1.21), encoded by REF_Acholeplasmataceae_bacterium_RAST.CDS.922_mRNA and REF_Acholeplasmataceae_bacterium_RAST.CDS.1086 and REF_Acholeplasmataceae_bacterium_RAST.CDS.1594 and REF_Acholeplasmataceae_bacterium_RAST.CDS.919 and REF_Acholeplasmataceae_bacterium_RAST.CDS.1086_mRNA and REF_Acholeplasmataceae_bacterium_RAST.CDS.926 and REF_Acholeplasmataceae_bacterium_RAST.CDS.917_mRNA and REF_Acholeplasmataceae_bacterium_RAST.CDS.1594_mRNA and REF_Acholeplasmataceae_bacterium_RAST.CDS.922 and REF_Acholeplasmataceae_bacterium_RAST.CDS.906_mRNA and REF_Acholeplasmataceae_bacterium_RAST.CDS.919_mRNA and REF_Acholeplasmataceae_bacterium_RAST.CDS.917 and REF_Acholeplasmataceae_bacterium_RAST.CDS.926_mRNA and REF_Acholeplasmataceae_bacterium_RAST.CDS.906. KEGG R06104, R00306; MetaNetX MNXR96241, MNXR141833.